Phenylalanine, tyrosine and tryptophan biosynthesis in an organism or community that the file does not name
Subsystem of bin27.mdl (vicru93/Community-scale-metabolic-modelling-in-AD), a genome-scale metabolic model of an organism or community that the file does not name. It holds 13 reactions and 22 genes.
The model file names no subsystems; reactions are grouped by the subsystem or pathway that their identifiers have in BiGG, VMH, KEGG or MetaCyc, so a group may be only a fragment of its pathway.

1. L-arogenate:NADP+ oxidoreductase (rxn00526_c0), EC 1.3.1.78, 1.3.1.79
   NADP + Pretyrosine -> NADPH + CO2 + L-Tyrosine  (cytosol)
   Genes: bin27_SPAdes_re-assembly_contigs.fa_assembly.RAST.CDS.1898 and bin27_SPAdes_re-assembly_contigs.fa_assembly.RAST.CDS.1898_mRNA

2. L-arogenate:2-oxoglutarate aminotransferase (rxn01270_c0), EC 2.6.1.57, 2.6.1.78
   Oxaloacetate + Pretyrosine <-> L-Aspartate + Prephenate  (cytosol)
   Genes: bin27_SPAdes_re-assembly_contigs.fa_assembly.RAST.CDS.1054

3. Prephenate:NAD+ oxidoreductase(decarboxylating) (rxn01268_c0), EC 1.3.1.12
   NAD + Prephenate -> NADH + CO2 + p-hydroxyphenylpyruvate  (cytosol)
   Genes: bin27_SPAdes_re-assembly_contigs.fa_assembly.RAST.CDS.1896 and bin27_SPAdes_re-assembly_contigs.fa_assembly.RAST.CDS.1896_mRNA

4. prephenate hydro-lyase (decarboxylating; phenylpyruvate-forming) (rxn01000_c0), EC 4.2.1.91, 4.2.1.51
   H+ + Prephenate -> H2O + CO2 + Phenylpyruvate  (cytosol)
   Genes: bin27_SPAdes_re-assembly_contigs.fa_assembly.RAST.CDS.1894 or bin27_SPAdes_re-assembly_contigs.fa_assembly.RAST.CDS.1894

5. Phosphoenolpyruvate:D-erythrose-4-phosphate C-(1-carboxyvinyl)transferase (phosphate hydrolysing, 2-carboxy-2-oxoethyl-forming) (rxn01332_c0), EC 4.1.2.15, 2.5.1.54
   H2O + Phosphoenolpyruvate + D-Erythrose4-phosphate -> Phosphate + DAHP  (cytosol)
   Genes: bin27_SPAdes_re-assembly_contigs.fa_assembly.RAST.CDS.1596 and bin27_SPAdes_re-assembly_contigs.fa_assembly.RAST.CDS.1596_mRNA

6. 2-Dehydro-3-deoxy-D-arabino-heptonate 7-phosphate phosphate-lyase (cyclyzing) (rxn02212_c0), EC 4.2.3.4
   DAHP -> Phosphate + 5-Dehydroquinate  (cytosol)
   Genes: bin27_SPAdes_re-assembly_contigs.fa_assembly.RAST.CDS.1897_mRNA and bin27_SPAdes_re-assembly_contigs.fa_assembly.RAST.CDS.1897

7. 3-Dehydroquinate hydro-lyase (rxn02213_c0), EC 4.2.1.10
   5-Dehydroquinate -> H2O + 3-Dehydroshikimate  (cytosol)
   Genes: bin27_SPAdes_re-assembly_contigs.fa_assembly.RAST.CDS.1696 and bin27_SPAdes_re-assembly_contigs.fa_assembly.RAST.CDS.1866 and bin27_SPAdes_re-assembly_contigs.fa_assembly.RAST.CDS.1696_mRNA and bin27_SPAdes_re-assembly_contigs.fa_assembly.RAST.CDS.1866_mRNA

8. Shikimate:pyrroloquinoline-quinone 3-oxidoreductase (rxn01742_c0), EC 1.1.5.8, 1.1.99.25
   PQQH2 + 3-Dehydroshikimate -> Pyrroloquinoline-quinone + Shikimate  (cytosol)

9. ATP:shikimate 3-phosphotransferase (rxn01739_c0), EC 2.7.1.71
   ATP + Shikimate -> ADP + H+ + 3-phosphoshikimate  (cytosol)
   Genes: bin27_SPAdes_re-assembly_contigs.fa_assembly.RAST.CDS.1610_mRNA and bin27_SPAdes_re-assembly_contigs.fa_assembly.RAST.CDS.1867 and bin27_SPAdes_re-assembly_contigs.fa_assembly.RAST.CDS.1867_mRNA and bin27_SPAdes_re-assembly_contigs.fa_assembly.RAST.CDS.1610

10. Phosphoenolpyruvate:3-phosphoshikimate 5-O-(1-carboxyvinyl)-transferase (rxn02476_c0), EC 2.5.1.19
   Phosphoenolpyruvate + 3-phosphoshikimate <-> Phosphate + 5-O--1-Carboxyvinyl-3-phosphoshikimate  (cytosol)
   Genes: bin27_SPAdes_re-assembly_contigs.fa_assembly.RAST.CDS.1896 and bin27_SPAdes_re-assembly_contigs.fa_assembly.RAST.CDS.1896_mRNA

11. 5-O-(1-Carboxyvinyl)-3-phosphoshikimate phosphate-lyase (chorismate-forming) (rxn01255_c0), EC 4.2.3.5
   5-O--1-Carboxyvinyl-3-phosphoshikimate -> Phosphate + Chorismate  (cytosol)
   Genes: bin27_SPAdes_re-assembly_contigs.fa_assembly.RAST.CDS.198 and bin27_SPAdes_re-assembly_contigs.fa_assembly.RAST.CDS.198_mRNA and bin27_SPAdes_re-assembly_contigs.fa_assembly.RAST.CDS.1895 and bin27_SPAdes_re-assembly_contigs.fa_assembly.RAST.CDS.1895_mRNA

12. Chorismate pyruvatemutase (rxn01256_c0), EC 5.4.99.5
   Chorismate -> Prephenate  (cytosol)
   Genes: bin27_SPAdes_re-assembly_contigs.fa_assembly.RAST.CDS.1894 or bin27_SPAdes_re-assembly_contigs.fa_assembly.RAST.CDS.1894

13. L-arogenate:NAD+ oxidoreductase (rxn00525_c0), EC 1.3.1.43, 1.3.1.79
   NAD + Pretyrosine -> NADH + CO2 + L-Tyrosine  (cytosol)
   Genes: bin27_SPAdes_re-assembly_contigs.fa_assembly.RAST.CDS.1898 and bin27_SPAdes_re-assembly_contigs.fa_assembly.RAST.CDS.1898_mRNA